Nicotinate and nicotinamide metabolism in Lactiplantibacillus plantarum
Subsystem of Lactobacillus plantarum strain RI-509 (Tjmoutinho/Lactobacillus), a genome-scale metabolic model of Lactiplantibacillus plantarum. It holds 8 reactions and 9 genes.
The model file names no subsystems; reactions are grouped by the subsystem or pathway that their identifiers have in BiGG, VMH, KEGG or MetaCyc, so a group may be only a fragment of its pathway.

- H2O + Nicotinamide -> NH3 + Niacin in the cytosol. Nicotinamide amidohydrolase (EC 3.5.1.19, 3.5.1.4), encoded by 1590_._380_._peg_._2780.
- PPi + Nicotinate ribonucleotide <-> PRPP + Niacin in the cytosol. Nicotinate D-ribonucleotide:diphosphate phosphoribosyltransferase (EC 2.4.2.11), encoded by 1590_._380_._peg_._1283 or 1590_._380_._peg_._1742.
- H+ + PRPP + Quinolinate -> CO2 + PPi + Nicotinate ribonucleotide in the cytosol. Nicotinate-nucleotide:pyrophosphate phosphoribosyltransferase (carboxylating) (EC 2.4.2.19), encoded by 1590_._380_._peg_._2265.
- ATP + Nicotinate ribonucleotide <-> PPi + Deamido-NAD in the cytosol. ATP:nicotinamide-nucleotide adenylyltransferase (EC 2.7.7.1, 2.7.7.18), encoded by 1590_._380_._peg_._2607 or 1590_._380_._peg_._2607.
- ATP + NH3 + Deamido-NAD -> NAD + PPi + AMP + 2 H+ in the cytosol. deamido-NAD+:ammonia ligase (AMP-forming) (EC 6.3.1.5, 6.3.5.1), encoded by 1590_._380_._peg_._1743.
- ATP + N-Ribosylnicotinamide <-> ADP + H+ + Nicotinamide ribonucleotide in the cytosol. ATP:N-ribosylnicotinamide 5'-phosphotransferase (EC 2.7.1.22), encoded by 1590_._380_._peg_._3087 or 1590_._380_._peg_._3248.
- ATP + Nicotinamide ribonucleotide <-> NAD + PPi in the cytosol. ATP:nicotinamide-nucleotide adenylyltransferase (EC 2.7.7.1, 2.7.7.18), encoded by 1590_._380_._peg_._2607.
- ATP + NAD <-> NADP + ADP + H+ in the cytosol. ATP:NAD+ 2'-phosphotransferase (EC 2.7.1.23), encoded by 1590_._380_._peg_._1030.

Genes: 1590_._380_._peg_._2265, 1590_._380_._peg_._2780, 1590_._380_._peg_._2607, 1590_._380_._peg_._1283, 1590_._380_._peg_._1742, 1590_._380_._peg_._3087, 1590_._380_._peg_._3248, 1590_._380_._peg_._1030, 1590_._380_._peg_._1743